KBase model GCF_001302585.1: Streptomycin biosynthesis
Organism: Kibdelosporangium phytohabitans
6 reactions and 17 genes.
The model file names no subsystems; reactions are grouped by the subsystem or pathway that their identifiers have in BiGG, VMH, KEGG or MetaCyc, so a group may be only a fragment of its pathway.

- Glucose-1-phosphate + TTP <=> PPi + dTDPglucose in the cytosol. dTTP:alpha-D-glucose-1-phosphate thymidylyltransferase (EC 2.7.7.24), encoded by AOZ06_RS50125 and AOZ06_RS23345 and AOZ06_RS22650 and AOZ06_RS32290.
- dTDPglucose => H2O + dTDP-4-oxo-6-deoxy-D-glucose in the cytosol. dTDPglucose 4,6-hydro-lyase (EC 4.2.1.46), encoded by AOZ06_RS23385 and AOZ06_RS48225.
- dTDP-4-oxo-6-deoxy-D-glucose <=> dTDP-4-oxo-L-rhamnose in the cytosol. dTDP-4-dehydro-6-deoxy-D-glucose 3,5-epimerase (EC 5.1.3.13), encoded by AOZ06_RS47830 and AOZ06_RS23380 and AOZ06_RS50985 and AOZ06_RS22540.
- NADP + dTDP-rhamnose <=> NADPH + H+ + dTDP-4-oxo-L-rhamnose in the cytosol. dTDP-6-deoxy-L-mannose:NADP+ 4-oxidoreductase (EC 1.1.1.133), encoded by AOZ06_RS48220.
- H2O + Inositol 3-phosphate => Phosphate + L-Inositol in the cytosol. 1D-myo-Inositol 3-phosphate phosphohydrolase (EC 3.1.3.25), encoded by AOZ06_RS19105 and AOZ06_RS14620 and AOZ06_RS50305.
- NAD + L-Inositol <=> NADH + H+ + 2-Inosose in the cytosol. myo-Inositol:NAD+ 2-oxidoreductase (EC 1.1.1.18), encoded by AOZ06_RS01670 and AOZ06_RS10930 and AOZ06_RS51545.

Genes: AOZ06_RS47830, AOZ06_RS23380, AOZ06_RS50985, AOZ06_RS22540, AOZ06_RS23385, AOZ06_RS48225, AOZ06_RS01670, AOZ06_RS10930, AOZ06_RS51545, AOZ06_RS50125, AOZ06_RS23345, AOZ06_RS22650, AOZ06_RS32290, AOZ06_RS19105, AOZ06_RS14620, AOZ06_RS50305, AOZ06_RS48220